One subsystem of faecalibacterium_taiwanense (brovolia/bacmodel), a genome-scale metabolic model of Faecalibacterium taiwanense: 33 reactions and 1 gene.

reaction | equation | compartment | EC | gene rule | PMID
Butanoate:CoA ligase (AMP-forming) | ATP + CoA + Butyrate → PPi + H+ + AMP + Butyryl-CoA | cytosol | 6.2.1.2, 6.2.1.3 | scaffold1_size448814_120 | -
Palmitate:CoA ligase (AMP-forming) | ATP + CoA + Palmitate → PPi + H+ + AMP + Palmitoyl-CoA | cytosol | 6.2.1.2, 6.2.1.3 | scaffold1_size448814_120 | -
FACOAL140(ISO) | ATP + CoA + fa1 → PPi + AMP + fa1coa | cytosol | 6.2.1.2, 6.2.1.3 | scaffold1_size448814_120 | -
FACOAL150(anteiso) | ATP + CoA + fa4 → PPi + AMP + fa4coa | cytosol | 6.2.1.2, 6.2.1.3 | scaffold1_size448814_120 | -
FACOAL150(ISO) | ATP + CoA + fa3 → PPi + AMP + fa3coa | cytosol | 6.2.1.2, 6.2.1.3 | scaffold1_size448814_120 | -
FACOAL160(ISO) | ATP + CoA + fa6 → PPi + AMP + fa6coa | cytosol | 6.2.1.2, 6.2.1.3 | scaffold1_size448814_120 | -
FACOAL170(anteiso) | ATP + CoA + fa12 → PPi + AMP + fa12coa | cytosol | 6.2.1.2, 6.2.1.3 | scaffold1_size448814_120 | -
FACOAL170(ISO) | ATP + CoA + fa11 → PPi + AMP + fa11coa | cytosol | 6.2.1.2, 6.2.1.3 | scaffold1_size448814_120 | -
acyl-coenzyme A ligase | ATP + CoA + Myristic acid → PPi + H+ + AMP + Myristoyl-CoA | cytosol | 6.2.1.2, 6.2.1.3 | scaffold1_size448814_120 | -
fatty-acid-CoA ligase (decanoate transport via vectoral Co-A coupling) | ATP [cytosol] + CoA [cytosol] + H+ [extracellular space] + Decanoate [extracellular space] → PPi [cytosol] + 2 H+ [cytosol] + AMP [cytosol] + Decanoyl-CoA [cytosol] | several | 6.2.1.2, 6.2.1.3 | scaffold1_size448814_120 | -
fatty-acid-CoA ligase (dodecanoate transport via vectoral Co-A coupling) | ATP [cytosol] + CoA [cytosol] + H+ [extracellular space] + ddca [extracellular space] → PPi [cytosol] + 2 H+ [cytosol] + AMP [cytosol] + Lauroyl-CoA [cytosol] | several | 6.2.1.2, 6.2.1.3 | scaffold1_size448814_120 | -
fatty-acid-CoA ligase (tetradecanoate transport via vectoral Co-A coupling) | ATP [cytosol] + CoA [cytosol] + H+ [extracellular space] + Myristic acid [extracellular space] → PPi [cytosol] + 2 H+ [cytosol] + AMP [cytosol] + Myristoyl-CoA [cytosol] | several | 6.2.1.2, 6.2.1.3 | scaffold1_size448814_120 | -
fatty-acid-CoA ligase (tetradecenoate transport via vectoral Co-A coupling) | ATP [cytosol] + CoA [cytosol] + H+ [extracellular space] + tetradecenoate [extracellular space] → PPi [cytosol] + H+ [cytosol] + AMP [cytosol] + Tetradecenoyl-CoA [cytosol] | several | 6.2.1.2, 6.2.1.3 | scaffold1_size448814_120 | -
fatty-acid-CoA ligase (hexadecanoate transport via vectoral Co-A coupling) | ATP [cytosol] + CoA [cytosol] + H+ [extracellular space] + Palmitate [extracellular space] → PPi [cytosol] + 2 H+ [cytosol] + AMP [cytosol] + Palmitoyl-CoA [cytosol] | several | 6.2.1.2, 6.2.1.3 | scaffold1_size448814_120 | -
fatty-acid-CoA ligase (hexadecenoate transport via vectoral Co-A coupling) | ATP [cytosol] + CoA [cytosol] + H+ [extracellular space] + hexadecenoate [extracellular space] → PPi [cytosol] + H+ [cytosol] + AMP [cytosol] + Hexadecenoyl-CoA [cytosol] | several | 6.2.1.2, 6.2.1.3 | scaffold1_size448814_120 | -
fatty-acid-CoA ligase (octadecanoate transport via vectoral Co-A coupling) | ATP [cytosol] + CoA [cytosol] + H+ [extracellular space] + ocdca [extracellular space] → PPi [cytosol] + 2 H+ [cytosol] + AMP [cytosol] + strcoa [cytosol] | several | 6.2.1.2, 6.2.1.3 | scaffold1_size448814_120 | -
fatty-acid-CoA ligase (octadecenoate transport via vectoral Co-A coupling) | ATP [cytosol] + CoA [cytosol] + H+ [extracellular space] + octadecenoate [extracellular space] → PPi [cytosol] + H+ [cytosol] + AMP [cytosol] + Octadecenoyl-CoA [cytosol] | several | 6.2.1.2, 6.2.1.3 | scaffold1_size448814_120 | -
fatty-acid-CoA ligase (hexanoate transport via vectoral Co-A coupling) | ATP [cytosol] + CoA [cytosol] + H+ [extracellular space] + Hexanoate [extracellular space] → PPi [cytosol] + 2 H+ [cytosol] + AMP [cytosol] + Hexanoyl-CoA [cytosol] | several | 6.2.1.2, 6.2.1.3 | scaffold1_size448814_120 | -
fatty-acid-CoA ligase (octanoate transport via vectoral Co-A coupling) | ATP [cytosol] + CoA [cytosol] + H+ [extracellular space] + octanoate [extracellular space] → PPi [cytosol] + 2 H+ [cytosol] + AMP [cytosol] + Octanoyl-CoA [cytosol] | several | 6.2.1.2, 6.2.1.3 | scaffold1_size448814_120 | -
octanoyl-CoA ligase | ATP + CoA + octanoate → PPi + H+ + AMP + Octanoyl-CoA | cytosol | 6.2.1.2, 6.2.1.3 | scaffold1_size448814_120 | -
fatty-acid--CoA ligase (octadecynoate) | ATP + CoA + octadecynoate → PPi + AMP + Octadecynoyl-CoA | cytosol | 6.2.1.2, 6.2.1.3 | scaffold1_size448814_120 | -
acyl-coenzyme A ligase | ATP + CoA + ocdca → PPi + H+ + AMP + strcoa | cytosol | 6.2.1.2, 6.2.1.3 | scaffold1_size448814_120 | -
acyl-coenzyme A ligase | ATP + CoA + ddca → PPi + H+ + AMP + Lauroyl-CoA | cytosol | 6.2.1.2, 6.2.1.3 | scaffold1_size448814_120 | -
fatty-acid--CoA ligase (decanoate), peroxisomal | ATP + CoA + Decanoate → PPi + H+ + AMP + Decanoyl-CoA | cytosol | 6.2.1.2, 6.2.1.3 | scaffold1_size448814_120 | -
fatty-acid--CoA ligase (Iso-C16:1) | ATP + CoA + Fatty acid (Iso-C16:1) ⇌ PPi + H+ + AMP + Iso-C16:1 CoA | cytosol | 6.2.1.2, 6.2.1.3 | scaffold1_size448814_120 | -
fatty-acid--CoA ligase (anteiso-C17:1) | ATP + CoA + Fatty acid (Anteiso-C17:1) ⇌ PPi + H+ + AMP + Anteiso-C17:1 CoA | cytosol | 6.2.1.2, 6.2.1.3 | scaffold1_size448814_120 | -
fatty-acid--CoA ligase (Iso-C17:1) | ATP + CoA + Fatty acid (Iso-C17:1) ⇌ PPi + H+ + AMP + Iso-C17:1 CoA | cytosol | 6.2.1.2, 6.2.1.3 | scaffold1_size448814_120 | -
fatty-acid--CoA ligase (Iso-C14:0) | ATP + CoA + fa1 → PPi + AMP + Iso-C14:0 CoA | cytosol | 6.2.1.2, 6.2.1.3 | scaffold1_size448814_120 | -
fatty-acid--CoA ligase (anteiso-C15:0) | ATP + CoA + fa4 → PPi + AMP + Anteiso-C15:0 CoA | cytosol | 6.2.1.2, 6.2.1.3 | scaffold1_size448814_120 | -
fatty-acid--CoA ligase (Iso-C15:0) | ATP + CoA + fa3 → PPi + AMP + Iso-C15:0 CoA | cytosol | 6.2.1.2, 6.2.1.3 | scaffold1_size448814_120 | -
fatty-acid--CoA ligase (Iso-C16:0) | ATP + CoA + fa6 → PPi + AMP + Iso-C16:0 CoA | cytosol | 6.2.1.2, 6.2.1.3 | scaffold1_size448814_120 | -
fatty-acid--CoA ligase (Iso-C17:0) | ATP + CoA + fa11 → PPi + AMP + Iso-C17:0 CoA | cytosol | 6.2.1.2, 6.2.1.3 | scaffold1_size448814_120 | -
acyl coa transferase (c18:1(c9)) | ATP + CoA + Oleate → PPi + H+ + AMP + cis-octadec-9-enoyl-coa | cytosol | 6.2.1.2, 6.2.1.3 | scaffold1_size448814_120 | -

Subsystem: wax esters biosynthesis II